AGORA2 Yersinia pseudotuberculosis IP 32953: Tyrosine metabolism
Organism: Yersinia pseudotuberculosis IP 32953
18 reactions and 31 genes.

1. 3, 4-Dihydroxyphenylethyleneglycol:NAD+ Oxidoreductase (34DHOXPEGOX), EC 1.1.1.1
   3,4-Dihydroxymandelaldehyde + H+ + NADH <-> 3,4-Dihydroxyphenylethyleneglycol + NAD+  (cytosol)
   Genes: EL213_RS07395 [WP_024063275.1] or EL213_RS01195 [WP_011193221.1] or BZ17_RS02385

2. 3-Hydroxyphenylacetate,NADH:oxygen oxidoreductase (3-hydroxylating) (3HPHACOX), EC 1.14.13.3
   3-Hydroxyphenylacetate + H+ + NADH + O2 -> (3,4-dihydroxyphenyl)acetate + H2O + NAD+  (cytosol)
   Genes: BZ17_RS04835 or hpaB [WP_002211077.1]

3. 3,4-dihydroxyphenylacetate 2,3-dioxygenase (DHPDO), EC 1.13.11.15
   (3,4-dihydroxyphenyl)acetate + O2 -> 5-Carboxymethyl-2-hydroxymuconate semialdehyde + H+  (cytosol)
   Genes: (WP_011192150.1 or BZ17_RS04860) or (BZ17_RS04860 or WP_011192150.1)

4. 4 carboxy 2 hydroxymuconate 6 semialdehyde dehydrogenase (4C2HM6SADH), EC 1.1.1.312
   5-Carboxymethyl-2-hydroxymuconate semialdehyde + H2O + NAD+ -> 5-Carboxymethyl-2-hydroxymuconate + 2 H+ + NADH  (cytosol)
   Genes: hpaE [WP_011192149.1] or BZ17_RS04865

5. 5 carboxymethyl 2 hydroxymuconate delta isomerase (5CM2HMUDI), EC 5.3.3.10
   5-Carboxymethyl-2-hydroxymuconate <-> 5-Carboxy-2-oxohept-3-enedioate  (cytosol)
   Genes: BZ17_RS04855

6. 5 carboxy 2 oxohept 3 enedioate decarboxylation (5C2O3EDDC), EC 4.1.1.68
   5-Carboxy-2-oxohept-3-enedioate + H+ -> 2-Hydroxyhepta-2-4-dienedioate + CO2  (cytosol)
   Genes: BZ17_RS04870 or BZ17_RS04875

7. 2-hydroxyhepta-2,4-diene-1,7-dioate isomerase (HHDDI), EC 4.1.1.68
   2-Hydroxyhepta-2-4-dienedioate <-> 2-Oxohept-3-ene-1,7-dioate  (cytosol)
   Genes: BZ17_RS04870 or EL213_RS11800 [WP_011192147.1] or EL213_RS11795 [WP_011192148.1] or BZ17_RS04875

8. 2-oxo-hept-3-ene-1,7-dioate hydratase (OHEDH), EC 4.2.1.-
   2-Oxohept-3-ene-1,7-dioate + H2O -> 2,4-Dihydroxyhept-2-enedioate  (cytosol)
   Genes: hpaH [WP_011192151.1] or BZ17_RS04850

9. 2,4-dihydroxyhept-2-ene-1,7-dioic acid aldolase (DHEDAA), EC 4.1.2.52
   2,4-Dihydroxyhept-2-enedioate -> Pyruvate + Succinic semialdehyde  (cytosol)
   Genes: BZ17_RS04845 or hpaI [WP_002231102.1]

10. Arogenate dehydrogenase (NAD+) (L_AROND), EC 1.3.1.43
   L-Arogenate + NAD+ <-> CO2 + NADH + L-tyrosine  (cytosol)
   Genes: 273123.1.1095_10_23.peg

11. 2-iminoacetate synthase (2IMZS)
   S-Adenosyl-L-methionine + NADPH + L-tyrosine <-> 5-Deoxyadenosine + H+ + Iminoglycine + L-methionine + NADP+ + p-Cresol  (cytosol)
   Genes: 273123.1.453.peg

12. Tyrosine Transaminase (TYRTA), EC 2.6.1.1, 2.6.1.5, 2.6.1.57, 2.6.1.9
   2-Oxoglutarate + L-tyrosine <-> 3-(4-hydroxyphenyl)pyruvate + L-glutamate  (cytosol)
   Genes: 273123.1.1800_21.peg or 273123.1.1939_20.peg or 273123.1.4132_21.peg or 273123.1.558_16.peg

13. 4-Hydroxyphenylpyruvate:oxygen oxidoreductase (decarboxylating) (34HPPORdc)
   2 3-(4-hydroxyphenyl)pyruvate + O2 -> 2 4-hydroxyphenylacetate + 2 CO2  (cytosol)
   Genes: poxB [WP_011192046.1]

14. 4-hydroxyphenylacetate,nadh[c]:oxygen oxidoreductase (3-hydroxylating) (4HP34DHPD), EC 1.14.13.3
   4-hydroxyphenylacetate + H+ + NADH + O2 -> (3,4-dihydroxyphenyl)acetate + H2O + NAD+  (cytosol)
   Genes: hpaB [WP_002211077.1] or BZ17_RS04835

15. 3-Maleylpyruvate cis-trans-isomerase (MPTI)
   Maleylpyruvate <-> 3-Fumarylpyruvate  (cytosol)
   Genes: ppiD [WP_011191866.1] or WP_002223843.1

16. prephenate dehydrogenase (PPND), EC 1.3.1.12
   NAD+ + Prephenate -> 3-(4-hydroxyphenyl)pyruvate + CO2 + NADH  (cytosol)
   Genes: 273123.1.1095_10_23.peg

17. PrephenateNADP+ oxidoreductase(decarboxylating) (PPND2), EC 1.3.1.13
   NADP+ + Prephenate -> 3-(4-hydroxyphenyl)pyruvate + CO2 + NADPH  (cytosol)
   Genes: BZ17_RS09220 or WP_011191876.1

18. ATP:[protein]-L-tyrosine O-phosphotransferase (receptor-type) (PTPT)
   ATP + H+ + Protein tyrosine <-> Protein Tyrosine Phosphate + ADP  (cytosol)
   Genes: WP_071880013.1 or WP_041175455.1